One subsystem of 487.517 (emmamglass/Bacterial_Pathogens_GENRE_Database), a genome-scale metabolic model of Neisseria meningitidis: 18 reactions and 21 genes.
The model file names no subsystems; reactions are grouped by the subsystem or pathway that their identifiers have in BiGG, VMH, KEGG or MetaCyc, so a group may be only a fragment of its pathway.
Gene identifiers with a prefix, such as nmx:NMA510612_2192, appear to be sequence matches in KEGG and can belong to other species.

- L-Asparagine + H2O -> NH3 + L-Aspartate in the cytosol. ASNN (EC 3.5.1.1, 3.5.1.38), encoded by nmx:NMA510612_2192.
- 2-Oxoglutarate + L-Aspartate <-> Oxaloacetate + L-Glutamate in the cytosol. 2-oxoglutarate-glutamate aminotransferase (EC 2.6.1.1), encoded by pmut:DPM13_18890 or nmw:NMAA_0383.
- NAD + H2O + L-Glutamate <-> NADH + NH3 + 2-Oxoglutarate + H+ in the cytosol. L-Glutamate:NAD+ oxidoreductase (deaminating) (EC 1.4.1.2, 1.4.1.3, 1.4.1.4), encoded by nmw:NMAA_1182.
- 2-Oxoglutarate + L-Alanine <-> Pyruvate + L-Glutamate in the cytosol. ALT (EC 2.6.1.2), encoded by nmw:NMAA_1179.
- 1-Pyrroline-5-carboxylate + 2 H2O + NADP <-> NADPH + L-Glutamate + H+ in the cytosol. (S)-1-Pyrroline-5-Carboxylate:Nadp+ Oxidoreductase (EC 1.5.1.12), encoded by nmw:NMAA_1533.
- 2 H2O + NAD + 1-Pyrroline-5-carboxylate <-> NADH + L-Glutamate + H+ in the cytosol. 1-Pyrroline-5-Carboxylate Dehydrogenase (EC 1.5.1.12), encoded by nmw:NMAA_1533.
- ATP + NH3 + L-Glutamate -> ADP + Phosphate + L-Glutamine + H+ in the cytosol. Glutamate-Ammonia Ligase (EC 6.3.1.2), encoded by ngk:NGK_1904 or nma:NMA2128.
- H2O + L-Glutamine -> NH3 + L-Glutamate in the cytosol. GLUN (EC 3.5.1.2, 3.5.1.38, 6.3.5.4), encoded by nmx:NMA510612_0672 or haxi:HAALTHF_04080n or nmw:NMAA_0293.
- L-Glutamine + D-fructose-6-phosphate <-> D-Glucosamine phosphate + L-Glutamate in the cytosol. Glucosamine--Fructose-6-Phosphate Aminotransferase (Isomerizing) (EC 2.6.1.16), encoded by red:roselon_00100 or nmx:NMA510612_0300.
- H2O + NADP + L-Glutamate <-> NADPH + NH3 + 2-Oxoglutarate + H+ in the cytosol. Glutamate Dehydrogenase 2 (EC 1.4.1.3, 1.4.1.4), encoded by nma:NMA1964.
- 2-Oxoglutaramate + H2O <-> NH3 + 2-Oxoglutarate in the cytosol. 2-Oxoglutaramate amidohydrolase (EC 3.5.1.-, 3.5.1.111, 3.5.1.3), encoded by hgn:E6W36_08880.
- 2-Oxosuccinamate + H2O <-> NH3 + Oxaloacetate in the cytosol. 2-Oxosuccinamate amidohydrolase (EC 3.5.1.-, 3.5.1.3), encoded by hgn:E6W36_08880.
- Citrulline + ATP + L-Aspartate -> L-Argininosuccinate + PPi + AMP + 2 H+ in the cytosol. ARGSS (EC 6.3.4.5), encoded by nma:NMA0303.
- L-Argininosuccinate <-> L-Arginine + Fumarate in the cytosol. 2-(Nomega-L-arginino)succinate arginine-lyase (fumarate-forming) (EC 4.3.2.1), encoded by nma:NMA0847.
- L-Aspartate <-> NH3 + Fumarate in the cytosol. L-Aspartate ammonia-lyase (EC 3.5.1.38, 4.3.1.1), encoded by nmw:NMAA_0989.
- H2O + O2 + L-Aspartate -> NH3 + H2O2 + Oxaloacetate in the cytosol. L-ASPARTATE-OXIDASE-RXN (EC 1.4.3.16, 1.4.3.2), encoded by nmw:NMAA_1538.
- 4-Oxobutanoate + H2O + NADP <-> NADPH + Succinate + 2 H+ in the cytosol. Succinate-Semialdehyde Dehydrogenase (Nad(P)+) (EC 1.2.1.16, 1.2.1.79), encoded by nma:NMA1696 or nma:NMA1565.
- H2O + NAD + 4-Oxobutanoate <-> NADH + Succinate + 2 H+ in the cytosol. Succinate-semialdehyde dehydrogenase (EC 1.2.1.16, 1.2.1.24), encoded by nma:NMA1696 or nma:NMA1565.

Subsystem: Alanine, aspartate and glutamate metabolism